Parabacteroides sp. D13 (cgj-tang/MAMBO_MCMC_run): Fructose and mannose metabolism
Organism: Parabacteroides sp. D13
4 reactions and 7 genes.
The model file names no subsystems; reactions are grouped by the subsystem or pathway that their identifiers have in BiGG, VMH, KEGG or MetaCyc, so a group may be only a fragment of its pathway.

1. D-Fructose 1-phosphate D-glyceraldehyde-3-phosphate-lyase (FBA2), EC 4.1.2.13
   D-Fructose 1-phosphate <=> Dihydroxyacetone phosphate + D-Glyceraldehyde  (cytosol)
   Genes: 0000000.0.peg.3230

2. GDP-L-fucose synthase (GFUCS), EC 1.1.1.271
   GDP-4-dehydro-6-deoxy-alpha-D-mannose(2-) + H+ + NADPH => GDP-L-fucose(2-) + NADP+  (cytosol)
   Genes: 0000000.0.peg.1408 or 0000000.0.peg.3952 or 0000000.0.peg.4024

3. Alpha-galactosidase (EC 3.2.1.22) (MANA4)
   H2O + mannotriose (beta-1,4) <=> D-Galactose + Melibiose  (cytosol)
   Genes: 0000000.0.peg.2479 or 0000000.0.peg.4072

4. D-sorbitol dehydrogenase (D-fructose producing) (SBTD_D2), EC 1.1.1.14
   NAD+ + D-glucitol => D-Fructose + H+ + NADH  (cytosol)
   Genes: 0000000.0.peg.2667